Cardiolipin Biosynthesis CL(11:0/i-14:0/a-15:0/i-18:0) (SMP0187711)

Organism: Homo sapiens
Category: Metabolite Pathway / Metabolic

Reactions among these elements
1. Dihydroxyacetone phosphate + NADH => Glycerol 3-phosphate + NAD; enzyme: Glycerol-3-phosphate dehydrogenase [NAD(+)], cytoplasmic (GPD1)

Proteins
Glycerol-3-phosphate dehydrogenase [NAD(+)], cytoplasmic (GPD1, P21695); 1-Acyl-sn-glycerol-3-phosphate acyltransferase epsilon (AGPAT5, Q9NUQ2); Phosphatidate cytidylyltransferase 2 (CDS2, O95674); CDP-diacylglycerol--glycerol-3-phosphate 3-phosphatidyltransferase, mitochondrial (PGS1, Q32NB8); Phosphatidylglycerophosphatase and protein-tyrosine phosphatase 1 (PTPMT1, Q8WUK0); Cardiolipin synthase (CRLS1, Q9UJA2)

Metabolites
CDP-DG(a-15:0/i-18:0); Cytidine monophosphate; Cytidine triphosphate; Dihydroxyacetone phosphate; Glycerol 3-phosphate; Isotetradecanoyl-CoA; NAD; NADH; PG(16:0/16:0); Undecanoyl-CoA

Description
Cardiolipin (CL) is an important component of the inner mitochondrial membrane where it constitutes about 20% of the total lipid composition. It is essential for the optimal function of numerous enzymes that are involved in mitochondrial energy metabolism (Wikipedia). Cardiolipin biosynthesis occurs mainly in the mitochondria, but there also exists an alternative synthesis route for CDP-diacylglycerol that takes place in the endoplasmic reticulum. This second route may supplement this pathway. All membrane-localized enzymes are coloured dark green in the image. First, dihydroxyacetone phosphate (or glycerone phosphate) from glycolysis is used by the cytosolic enzyme glycerol-3-phosphate dehydrogenase [NAD(+)] to synthesize sn-glycerol 3-phosphate. Second, the mitochondrial outer membrane enzyme glycerol-3-phosphate acyltransferase esterifies an acyl-group to the sn-1 position of sn-glycerol 3-phosphate to form 1-acyl-sn-glycerol 3-phosphate (lysophosphatidic acid or LPA). Third, the enzyme 1-acyl-sn-glycerol-3-phosphate acyltransferase converts LPA into phosphatidic acid (PA or 1,2-diacyl-sn-glycerol 3-phosphate) by esterifying an acyl-group to the sn-2 position of the glycerol backbone. PA is then transferred to the inner mitochondrial membrane to continue cardiolipin synthesis. Fourth, magnesium-dependent phosphatidate cytidylyltransferase catalyzes the conversion of PA into CDP-diacylglycerol. Fifth, CDP-diacylglycerol--glycerol-3-phosphate 3-phosphatidyltransferase synthesizes phosphatidylglycerophosphate (PGP). Sixth, phosphatidylglycerophosphatase and protein-tyrosine phosphatase dephosphorylates PGP to form phosphatidylglycerol (PG). Last, cardiolipin synthase catalyzes the synthesis of cardiolipin by transferring a phosphatidyl group from a second CDP-diacylglycerol to PG. It requires a divalent metal cation cofactor.

References
PMID 16678169, PMID 21173190, PMID 22409430, PMID 18238778, PMID 16460752, PMID 24549054, PMID 7772607, PMID 14702039, PMID 17974005